Nucleotides in an organism or community that the file does not name
Subsystem of 1234 (emmaatlls/git_repository_emma), a genome-scale metabolic model of an organism or community that the file does not name. It holds 4 reactions and 3 genes.
The model file names no subsystems; reactions are grouped by the subsystem or pathway that their identifiers have in BiGG, VMH, KEGG or MetaCyc, so a group may be only a fragment of its pathway.

reaction | equation | compartment | EC | gene rule | PMID
ADKd: Adenylate kinase (d form) | DAMP + DATP <=> 2 DADP | cytosol | - | ECPGAH_04428 | -
CPK1: Adenylate kinase | CMP + CTP <=> 2 CDP | cytosol | - | ECPGAH_04428 | -
CYTK2_1: Adenylate kinase | CTP + DCMP <=> CDP + DCDP | cytosol | - | ECPGAH_04428 | -
SADT: Sulfate adenylyltransferase | ATP + H+ + Sulfate => Adenosine 5'-phosphosulfate + Diphosphate | cytosol | 2.7.7.4 | ECPGAH_00663 and ECPGAH_00664 | -

Genes: ECPGAH_04428, ECPGAH_00663, ECPGAH_00664